Novobiocin biosynthesis in Thalassolituus oleivorans MIL-1
Subsystem of Path2Models BMID000000142820, a genome-scale metabolic model of Thalassolituus oleivorans MIL-1. It holds 1 reaction and 2 genes.
The model assigns no subsystems; reactions are grouped by the KEGG pathway of their KEGG reaction, so a group may be only a fragment of its pathway. Arrows are two-way because the pipeline did not curate directions.

1. L-tyrosine:2-oxoglutarate aminotransferase (MNXR32524_i), EC 2.6.1.1, 2.6.1.5, 2.6.1.57, 2.6.1.9
   2-oxoglutarate + L-tyrosine zwitterion <=> 3-(4-hydroxyphenyl)pyruvate + L-glutamate  (intracellular)
   Genes: TOL_RS10880 or hisC or hisC

Genes: TOL_RS10880, hisC